modelKMX_Inulinase (edkerk/pcSecYeastSpecies): Transport (part 81 of 111)
Organism: an organism or community that the file does not name
21474 reactions and 269 genes.
The model file names no subsystems; reactions are grouped by the subsystem or pathway that their identifiers have in BiGG, VMH, KEGG or MetaCyc, so a group may be only a fragment of its pathway.

14535. KLMA_80067 Signal peptidase (KLMA_80067_co_translation_TC_sec_SPC_complex)
   H2O [cytoplasm] + KLMA 80067 translocate 3 [cytoplasm] -> KLMA_80067 [endoplasmic reticulum] + KLMA_80067_sp [endoplasmic reticulum]

14536. KLMA 80067 ERAD misfold sec Kar2p complex (KLMA_80067_misfold_ERAD_sec_Kar2p_complex)
   2 H2O[endoplasmic reticulum] + 2 ATP [endoplasmic reticulum] + KLMA_80067 [endoplasmic reticulum] -> 2 H+[endoplasmic reticulum] + 2 phosphate [endoplasmic reticulum] + 2 ADP [endoplasmic reticulum] + KLMA_80067_misf [endoplasmic reticulum]

14537. KLMA_80067_COPII_TransM_ERGL1B_sec_Sec12p_Sar1p_Sec23p_Sec24p_Bet1p_Bos1p_complex Pre budding complex forming for soluble proteins (KLMA_80067_COPII_TransM_ERGL1B_sec_Sec12p_Sar1p_Sec23p_Sec24p_Bet1p_Bos1p_complex)
   H2O[endoplasmic reticulum] + GTP [endoplasmic reticulum] + KLMA_80067 [endoplasmic reticulum] -> H+[endoplasmic reticulum] + GDP [endoplasmic reticulum] + phosphate [endoplasmic reticulum] + KLMA_80067_COP_coated [endoplasmic reticulum]

14538. KLMA_80067_COPII_common_ERGLA_Sec12p_Sar1p_Sec23p_Sec24p_Erv29p COPII formation (KLMA_80067_COPII_ERGL_sec_Sec13p_Sec31p_Sec16p_Sed4p_Sec5p_Sec17p_complex)
   KLMA_80067_COP_coated [endoplasmic reticulum] -> KLMA 80067 COP coated [cytoplasm]

14539. KLMA_80067_COPII_common_ERGLA_Ypt1p_Uso1p_bug1p_Bet3p_Bet5p_Trs20p_Trs23p_Trs31p_Trs33p COPII fusion (KLMA_80067_COPII_ERGL_sec_Ypt1p_Uso1p_bug1p_Bet3p_Bet5p_Trs20p_Trs23p_Trs31p_Trs33p_complex)
   H2O [cytoplasm] + GTP [cytoplasm] + KLMA 80067 COP coated [cytoplasm] -> H+ [cytoplasm] + phosphate [cytoplasm] + GDP [cytoplasm] + KLMA_80067[Golgi] [Golgi]

14540. KLMA_80067_export sp to cytosol (KLMA_80067_export_sp_to_c)
   KLMA_80067_sp [endoplasmic reticulum] -> KLMA 80067 sp [cytoplasm]

14541. KLMA_80067_ERADM_sec_Sbh1p_Sss1p_Ssh1p_Cdc48p_Ubx2p_Ufd1p_Npl4p_complex
   8 Ubiquitin for Transfer [cytoplasm] + KLMA_80067_misf_G5 [endoplasmic reticulum] -> 8 Ubiquitin [cytoplasm] + KLMA 80067 misf G6 [cytoplasm]

14542. KLMA 80067 mature GLER COPI formation Arf1p Gea1p Gea2p Rer1p Erd2p Cop1p Sec26p Sec27p Sec21p Ret2p Sec28p Ret3p (KLMA_80067_GLER_COPI_formation_sec_Arf1p_Gea1p_Gea2p_Rer1p_Erd2p_Cop1p_Sec26p_Sec27p_Sec21p_Ret2p_Sec28p_Ret3p_complex)
   2 H2O [cytoplasm] + 2 GTP [cytoplasm] + KLMA 80067 mature[Golgi] [Golgi] -> 2 H+ [cytoplasm] + 2 phosphate [cytoplasm] + 2 GDP [cytoplasm] + KLMA 80067 mature COPI G1 [cytoplasm]

14543. KLMA 80067 mature GLER COPI uncoating and fission Rer1p Ret2p Cop1p Sec27p Sec21p Bet1p (KLMA_80067_GLER_COPI_uncoating_and_fission_sec_Rer1p_Ret2p_Cop1p_Sec27p_Sec21p_Bet1p_complex)
   KLMA 80067 mature COPI G1 [cytoplasm] -> KLMA_80067_mature [endoplasmic reticulum]

14544. KLMA_80067_mature_GLER3_final demand (KLMA_80067_GLER3_Final_demand)
   KLMA_80067_mature [endoplasmic reticulum] -> KLMA_80067_folding [endoplasmic reticulum membrane]

14545. KLMA_80182_Post_translation_PSTA_sec_BIP_NEFS_complex
   8 ATP [cytoplasm] + 8 H2O [cytoplasm] + KLMA 80182 translocate 3 [cytoplasm] -> 8 H+ [cytoplasm] + 8 ADP [cytoplasm] + 8 phosphate [cytoplasm] + KLMA_80182 [endoplasmic reticulum]

14546. KLMA 80182 ERAD misfold sec Kar2p complex (KLMA_80182_misfold_ERAD_sec_Kar2p_complex)
   8 H2O[endoplasmic reticulum] + 8 ATP [endoplasmic reticulum] + KLMA_80182 [endoplasmic reticulum] -> 8 H+[endoplasmic reticulum] + 8 phosphate [endoplasmic reticulum] + 8 ADP [endoplasmic reticulum] + KLMA_80182_misf [endoplasmic reticulum]

14547. KLMA_80182_COPII_TransM_ERGL1B_sec_Sec12p_Sar1p_Sec23p_Sec24p_Bet1p_Bos1p_complex Pre budding complex forming for soluble proteins (KLMA_80182_COPII_TransM_ERGL1B_sec_Sec12p_Sar1p_Sec23p_Sec24p_Bet1p_Bos1p_complex)
   H2O[endoplasmic reticulum] + GTP [endoplasmic reticulum] + KLMA_80182 [endoplasmic reticulum] -> H+[endoplasmic reticulum] + GDP [endoplasmic reticulum] + phosphate [endoplasmic reticulum] + KLMA_80182_COP_coated [endoplasmic reticulum]

14548. KLMA_80182_COPII_common_ERGLA_Sec12p_Sar1p_Sec23p_Sec24p_Erv29p COPII formation (KLMA_80182_COPII_ERGL_sec_Sec13p_Sec31p_Sec16p_Sed4p_Sec5p_Sec17p_complex)
   KLMA_80182_COP_coated [endoplasmic reticulum] -> KLMA 80182 COP coated [cytoplasm]

14549. KLMA_80182_COPII_common_ERGLA_Ypt1p_Uso1p_bug1p_Bet3p_Bet5p_Trs20p_Trs23p_Trs31p_Trs33p COPII fusion (KLMA_80182_COPII_ERGL_sec_Ypt1p_Uso1p_bug1p_Bet3p_Bet5p_Trs20p_Trs23p_Trs31p_Trs33p_complex)
   H2O [cytoplasm] + GTP [cytoplasm] + KLMA 80182 COP coated [cytoplasm] -> H+ [cytoplasm] + phosphate [cytoplasm] + GDP [cytoplasm] + KLMA_80182[Golgi] [Golgi]

14550. KLMA_80182_Survaliancecplx formation of misfoled protein_Yos9p_Hrd1p_Hrd3p (KLMA_80182_ERADL_sec_Sbh1p_Sss1p_Ssh1p_Cdc48p_Ubx2p_Ufd1p_Npl4p_complex)
   8 Ubiquitin for Transfer [cytoplasm] + KLMA_80182_misf_G5 [endoplasmic reticulum] -> 8 Ubiquitin [cytoplasm] + KLMA 80182 misf G6 [cytoplasm]

14551. KLMA 80182 mature LDSV Arf1p Sec3p Sec5p Sec6p Sec8p Sec10p Sec15p Exo70p Exo84p Sec4p Chc1p Clc1p (KLMA_80182_LDSV_sec_Arf1p_Sec3p_Sec5p_Sec6p_Sec8p_Sec10p_Sec15p_Exo70p_Exo84p_Sec4p_Chc1p_Clc1p_complex)
   H2O [cytoplasm] + GTP [cytoplasm] + KLMA 80182 mature[Golgi] [Golgi] -> H+ [cytoplasm] + phosphate [cytoplasm] + GDP [cytoplasm] + KLMA_80182_folding [cell envelope]

14552. KLMA_80362 Signal peptidase (KLMA_80362_co_translation_TC_sec_SPC_complex)
   H2O [cytoplasm] + KLMA 80362 translocate 3 [cytoplasm] -> KLMA_80362 [endoplasmic reticulum] + KLMA_80362_sp [endoplasmic reticulum]

14553. KLMA_80362_export sp to cytosol (KLMA_80362_export_sp_to_c)
   KLMA_80362_sp [endoplasmic reticulum] -> KLMA 80362 sp [cytoplasm]

14554. KLMA 80362 GPI G6 ERADM sec Sbh1p Sss1p Ssh1p Cdc48p Ubx2p Ufd1p Npl4p complex (KLMA_80362_ERADM_sec_Sbh1p_Sss1p_Ssh1p_Cdc48p_Ubx2p_Ufd1p_Npl4p_complex)
   8 Ubiquitin for Transfer [cytoplasm] + KLMA_80362_GPI_G6_misf_G5 [endoplasmic reticulum] -> 8 Ubiquitin [cytoplasm] + KLMA 80362 GPI G6 misf G6 [cytoplasm]

14555. KLMA 80362 GPI G6 mature GLER COPI formation Arf1p Gea1p Gea2p Rer1p Erd2p Cop1p Sec26p Sec27p Sec21p Ret2p Sec28p Ret3p (KLMA_80362_GLER_COPI_formation_sec_Arf1p_Gea1p_Gea2p_Rer1p_Erd2p_Cop1p_Sec26p_Sec27p_Sec21p_Ret2p_Sec28p_Ret3p_complex)
   2 H2O [cytoplasm] + 2 GTP [cytoplasm] + KLMA 80362 GPI G6 mature[Golgi] [Golgi] -> 2 H+ [cytoplasm] + 2 phosphate [cytoplasm] + 2 GDP [cytoplasm] + KLMA 80362 GPI G6 mature COPI G1 [cytoplasm]

14556. KLMA 80362 GPI G6 mature GLER COPI uncoating and fission Rer1p Ret2p Cop1p Sec27p Sec21p Bet1p (KLMA_80362_GLER_COPI_uncoating_and_fission_sec_Rer1p_Ret2p_Cop1p_Sec27p_Sec21p_Bet1p_complex)
   KLMA 80362 GPI G6 mature COPI G1 [cytoplasm] -> KLMA_80362_mature [endoplasmic reticulum]

14557. Importing KLMA_10022 into n (KLMA_10022_importing_n)
   KLMA 10022 peptide [cytoplasm] -> KLMA 10022 peptide [nucleus]

14558. export KLMA_10022 subunit from n (KLMA_10022_subunit_export_n)
   KLMA 10022 subunit [nucleus] -> KLMA 10022 subunit [cytoplasm]

14559. Importing KLMA_10031 into n (KLMA_10031_importing_n)
   KLMA 10031 peptide [cytoplasm] -> KLMA 10031 peptide [nucleus]

14560. export KLMA_10031 subunit from n (KLMA_10031_subunit_export_n)
   KLMA 10031 subunit [nucleus] -> KLMA 10031 subunit [cytoplasm]

14561. KLMA_10063 Signal peptidase (KLMA_10063_co_translation_TC_sec_SPC_complex)
   H2O [cytoplasm] + KLMA 10063 translocate 3 [cytoplasm] -> KLMA_10063 [endoplasmic reticulum] + KLMA_10063_sp [endoplasmic reticulum]

14562. KLMA_10063_ERNG_NG_OSTC_complex ER N-glycosylation (KLMA_10063_ERNG_NG_sec_OSTC_complex)
   2 Glucose(3)Mannose(9)GlucoseNAc(2)-PP-dolichol [endoplasmic reticulum] + KLMA_10063 [endoplasmic reticulum] -> 2 dolichyl phosphate[endoplasmic reticulum] + KLMA_10063_G3M9 [endoplasmic reticulum]

14563. KLMA_10063_ERNG_FLI_NG_Cwh41p_complex ER Glycan trimming I (KLMA_10063_ERNG_FLI_NG_sec_Cwh41p_complex)
   2 H2O[endoplasmic reticulum] + KLMA_10063_G3M9 [endoplasmic reticulum] -> 2 D-glucose[endoplasmic reticulum] + KLMA_10063_G2M9 [endoplasmic reticulum]

14564. KLMA_10063_ERNG_FLII_NG_Rot2p_complex ER Glycan trimming II (KLMA_10063_ERNG_FLII_NG_sec_Rot2p_complex)
   2 H2O[endoplasmic reticulum] + KLMA_10063_G2M9 [endoplasmic reticulum] -> 2 D-glucose[endoplasmic reticulum] + KLMA_10063_G1M9 [endoplasmic reticulum]

14565. KLMA_10063_ERNG_FLIII_NG_Rot2p_complex ER Glycan trimming III (KLMA_10063_ERNG_FLIII_NG_sec_Rot2p_complex)
   2 H2O[endoplasmic reticulum] + KLMA_10063_G1M9 [endoplasmic reticulum] -> 2 D-glucose[endoplasmic reticulum] + KLMA_10063_M9 [endoplasmic reticulum]

14566. KLMA_10063_ERNG_FLIV_NG_Mns1p_complex ER demanosylation I (KLMA_10063_ERNG_FLIV_NG_sec_Mns1p_complex)
   2 H2O[endoplasmic reticulum] + KLMA_10063_M9 [endoplasmic reticulum] -> 2 D-mannose [endoplasmic reticulum] + KLMA_10063_M8 [endoplasmic reticulum]

14567. KLMA_10063_M8_COPII_TransM_ERGL1B_sec_Sec12p_Sar1p_Sec23p_Sec24p_Bet1p_Bos1p_complex Pre budding complex forming for soluble proteins (KLMA_10063_COPII_TransM_ERGL1B_sec_Sec12p_Sar1p_Sec23p_Sec24p_Bet1p_Bos1p_complex)
   H2O[endoplasmic reticulum] + GTP [endoplasmic reticulum] + KLMA_10063_M8 [endoplasmic reticulum] -> H+[endoplasmic reticulum] + GDP [endoplasmic reticulum] + phosphate [endoplasmic reticulum] + KLMA_10063_M8_COP_coated [endoplasmic reticulum]

14568. KLMA_10063_M8_COPII_common_ERGLA_Sec12p_Sar1p_Sec23p_Sec24p_Erv29p COPII formation (KLMA_10063_COPII_ERGL_sec_Sec13p_Sec31p_Sec16p_Sed4p_Sec5p_Sec17p_complex)
   KLMA_10063_M8_COP_coated [endoplasmic reticulum] -> KLMA 10063 M8 COP coated [cytoplasm]

14569. KLMA_10063_M8_COPII_common_ERGLA_Ypt1p_Uso1p_bug1p_Bet3p_Bet5p_Trs20p_Trs23p_Trs31p_Trs33p COPII fusion (KLMA_10063_COPII_ERGL_sec_Ypt1p_Uso1p_bug1p_Bet3p_Bet5p_Trs20p_Trs23p_Trs31p_Trs33p_complex)
   H2O [cytoplasm] + GTP [cytoplasm] + KLMA 10063 M8 COP coated [cytoplasm] -> H+ [cytoplasm] + phosphate [cytoplasm] + GDP [cytoplasm] + KLMA 10063 M8[Golgi] [Golgi]

14570. KLMA 10063 M9 ERAD misfold sec Kar2p complex (KLMA_10063_misfold_ERAD_sec_Kar2p_complex)
   8 H2O[endoplasmic reticulum] + 8 ATP [endoplasmic reticulum] + KLMA_10063_M9 [endoplasmic reticulum] -> 8 H+[endoplasmic reticulum] + 8 phosphate [endoplasmic reticulum] + 8 ADP [endoplasmic reticulum] + KLMA_10063_M9_misf [endoplasmic reticulum]

14571. KLMA_10063_export sp to cytosol (KLMA_10063_export_sp_to_c)
   KLMA_10063_sp [endoplasmic reticulum] -> KLMA 10063 sp [cytoplasm]

14572. KLMA_10063_M9_Survaliancecplx formation of misfoled protein_Yos9p_Hrd1p_Hrd3p (KLMA_10063_ERADL_sec_Sbh1p_Sss1p_Ssh1p_Cdc48p_Ubx2p_Ufd1p_Npl4p_complex)
   8 Ubiquitin for Transfer [cytoplasm] + KLMA_10063_M9_misf_G5 [endoplasmic reticulum] -> 8 Ubiquitin [cytoplasm] + KLMA 10063 M9 misf G6 [cytoplasm]

14573. KLMA 10063 M9 ERAD sec Dsk2p Rad23p Png1p Uba1p complex (KLMA_10063_ERAD7A_sec_Dsk2p_Rad23p_Png1p_Uba1p_complex)
   KLMA 10063 M9 misf G6 [cytoplasm] -> 4 N-acetyl-alpha-D-glucosamine 1-phosphate [cytoplasm] + 14 D-mannose [endoplasmic reticulum] + KLMA 10063 misfolding [cytoplasm]

14574. KLMA 10063 M8 GNG G4 mature transportFromGolgiToOthercompartment (KLMA_10063_transportFromGolgiToOthercompartment)
   KLMA 10063 M8 GNG G4 mature[Golgi] [Golgi] -> KLMA 10063 folding [nucleus]

14575. Importing KLMA_10085 into n (KLMA_10085_importing_n)
   KLMA 10085 peptide [cytoplasm] -> KLMA 10085 peptide [nucleus]

14576. export KLMA_10085 subunit from n (KLMA_10085_subunit_export_n)
   KLMA 10085 subunit [nucleus] -> KLMA 10085 subunit [cytoplasm]

14577. Importing KLMA_10209 into n (KLMA_10209_importing_n)
   KLMA 10209 peptide [cytoplasm] -> KLMA 10209 peptide [nucleus]

14578. export KLMA_10209 subunit from n (KLMA_10209_subunit_export_n)
   KLMA 10209 subunit [nucleus] -> KLMA 10209 subunit [cytoplasm]

14579. Importing KLMA_10262 into n (KLMA_10262_importing_n)
   KLMA 10262 peptide [cytoplasm] -> KLMA 10262 peptide [nucleus]

14580. export KLMA_10262 subunit from n (KLMA_10262_subunit_export_n)
   KLMA 10262 subunit [nucleus] -> KLMA 10262 subunit [cytoplasm]

14581. Importing KLMA_10302 into n (KLMA_10302_importing_n)
   KLMA 10302 peptide [cytoplasm] -> KLMA 10302 peptide [nucleus]

14582. export KLMA_10302 subunit from n (KLMA_10302_subunit_export_n)
   KLMA 10302 subunit [nucleus] -> KLMA 10302 subunit [cytoplasm]

14583. Importing KLMA_10334 into n (KLMA_10334_importing_n)
   KLMA 10334 peptide [cytoplasm] -> KLMA 10334 peptide [nucleus]

14584. export KLMA_10334 subunit from n (KLMA_10334_subunit_export_n)
   KLMA 10334 subunit [nucleus] -> KLMA 10334 subunit [cytoplasm]

14585. Importing KLMA_10349 into n (KLMA_10349_importing_n)
   KLMA 10349 peptide [cytoplasm] -> KLMA 10349 peptide [nucleus]

14586. export KLMA_10349 subunit from n (KLMA_10349_subunit_export_n)
   KLMA 10349 subunit [nucleus] -> KLMA 10349 subunit [cytoplasm]

14587. Importing KLMA_10388 into n (KLMA_10388_importing_n)
   KLMA 10388 peptide [cytoplasm] -> KLMA 10388 peptide [nucleus]

14588. export KLMA_10388 subunit from n (KLMA_10388_subunit_export_n)
   KLMA 10388 subunit [nucleus] -> KLMA 10388 subunit [cytoplasm]

14589. Importing KLMA_10405 into n (KLMA_10405_importing_n)
   KLMA 10405 peptide [cytoplasm] -> KLMA 10405 peptide [nucleus]

14590. export KLMA_10405 subunit from n (KLMA_10405_subunit_export_n)
   KLMA 10405 subunit [nucleus] -> KLMA 10405 subunit [cytoplasm]

14591. Importing KLMA_10418 into n (KLMA_10418_importing_n)
   KLMA 10418 peptide [cytoplasm] -> KLMA 10418 peptide [nucleus]

14592. export KLMA_10418 subunit from n (KLMA_10418_subunit_export_n)
   KLMA 10418 subunit [nucleus] -> KLMA 10418 subunit [cytoplasm]

14593. Importing KLMA_10484 into n (KLMA_10484_importing_n)
   KLMA 10484 peptide [cytoplasm] -> KLMA 10484 peptide [nucleus]

14594. export KLMA_10484 subunit from n (KLMA_10484_subunit_export_n)
   KLMA 10484 subunit [nucleus] -> KLMA 10484 subunit [cytoplasm]

14595. KLMA_10595_Post_translation_PSTA_sec_BIP_NEFS_complex
   6 ATP [cytoplasm] + 6 H2O [cytoplasm] + KLMA 10595 translocate 3 [cytoplasm] -> 6 H+ [cytoplasm] + 6 ADP [cytoplasm] + 6 phosphate [cytoplasm] + KLMA_10595 [endoplasmic reticulum]

14596. KLMA 10595 ERAD misfold sec Kar2p complex (KLMA_10595_misfold_ERAD_sec_Kar2p_complex)
   6 H2O[endoplasmic reticulum] + 6 ATP [endoplasmic reticulum] + KLMA_10595 [endoplasmic reticulum] -> 6 H+[endoplasmic reticulum] + 6 phosphate [endoplasmic reticulum] + 6 ADP [endoplasmic reticulum] + KLMA_10595_misf [endoplasmic reticulum]

14597. KLMA_10595_s_COPII_normal_ERGL1A_sec_Sec12p_Sar1p_Sec23p_Sec24p_Erv29p_Bet1p_Bos1p_complex Pre budding complex forming for soluble proteins (KLMA_10595_COPII_normal_ERGL1A_sec_Sec12p_Sar1p_Sec23p_Sec24p_Erv29p_Bet1p_Bos1p_complex)
   H2O[endoplasmic reticulum] + GTP [endoplasmic reticulum] + KLMA_10595 [endoplasmic reticulum] -> H+[endoplasmic reticulum] + GDP [endoplasmic reticulum] + phosphate [endoplasmic reticulum] + KLMA_10595_COP_coated [endoplasmic reticulum]

14598. KLMA_10595_COPII_common_ERGLA_Sec12p_Sar1p_Sec23p_Sec24p_Erv29p COPII formation (KLMA_10595_COPII_ERGL_sec_Sec13p_Sec31p_Sec16p_Sed4p_Sec5p_Sec17p_complex)
   KLMA_10595_COP_coated [endoplasmic reticulum] -> KLMA 10595 COP coated [cytoplasm]

14599. KLMA_10595_COPII_common_ERGLA_Ypt1p_Uso1p_bug1p_Bet3p_Bet5p_Trs20p_Trs23p_Trs31p_Trs33p COPII fusion (KLMA_10595_COPII_ERGL_sec_Ypt1p_Uso1p_bug1p_Bet3p_Bet5p_Trs20p_Trs23p_Trs31p_Trs33p_complex)
   H2O [cytoplasm] + GTP [cytoplasm] + KLMA 10595 COP coated [cytoplasm] -> H+ [cytoplasm] + phosphate [cytoplasm] + GDP [cytoplasm] + KLMA_10595[Golgi] [Golgi]

14600. KLMA_10595_Survaliancecplx formation of misfoled protein_Yos9p_Hrd1p_Hrd3p (KLMA_10595_ERADL_sec_Sbh1p_Sss1p_Ssh1p_Cdc48p_Ubx2p_Ufd1p_Npl4p_complex)
   8 Ubiquitin for Transfer [cytoplasm] + KLMA_10595_misf_G5 [endoplasmic reticulum] -> 8 Ubiquitin [cytoplasm] + KLMA 10595 misf G6 [cytoplasm]

14601. KLMA 10595 mature transportFromGolgiToOthercompartment (KLMA_10595_transportFromGolgiToOthercompartment)
   KLMA 10595 mature[Golgi] [Golgi] -> KLMA 10595 folding [cytoplasm]

14602. Importing KLMA_10721 into n (KLMA_10721_importing_n)
   KLMA 10721 peptide [cytoplasm] -> KLMA 10721 peptide [nucleus]

14603. export KLMA_10721 subunit from n (KLMA_10721_subunit_export_n)
   KLMA 10721 subunit [nucleus] -> KLMA 10721 subunit [cytoplasm]

14604. Importing KLMA_10791 into n (KLMA_10791_importing_n)
   KLMA 10791 peptide [cytoplasm] -> KLMA 10791 peptide [nucleus]

14605. export KLMA_10791 subunit from n (KLMA_10791_subunit_export_n)
   KLMA 10791 subunit [nucleus] -> KLMA 10791 subunit [cytoplasm]

14606. Importing KLMA_20051 into n (KLMA_20051_importing_n)
   KLMA 20051 peptide [cytoplasm] -> KLMA 20051 peptide [nucleus]

14607. export KLMA_20051 subunit from n (KLMA_20051_subunit_export_n)
   KLMA 20051 subunit [nucleus] -> KLMA 20051 subunit [cytoplasm]

14608. Importing KLMA_20126 into n (KLMA_20126_importing_n)
   KLMA 20126 peptide [cytoplasm] -> KLMA 20126 peptide [nucleus]

14609. export KLMA_20126 subunit from n (KLMA_20126_subunit_export_n)
   KLMA 20126 subunit [nucleus] -> KLMA 20126 subunit [cytoplasm]

14610. Importing KLMA_20128 into n (KLMA_20128_importing_n)
   KLMA 20128 peptide [cytoplasm] -> KLMA 20128 peptide [nucleus]

14611. export KLMA_20128 subunit from n (KLMA_20128_subunit_export_n)
   KLMA 20128 subunit [nucleus] -> KLMA 20128 subunit [cytoplasm]

14612. Importing KLMA_20139 into n (KLMA_20139_importing_n)
   KLMA 20139 peptide [cytoplasm] -> KLMA 20139 peptide [nucleus]

14613. export KLMA_20139 subunit from n (KLMA_20139_subunit_export_n)
   KLMA 20139 subunit [nucleus] -> KLMA 20139 subunit [cytoplasm]

14614. Importing KLMA_20147 into n (KLMA_20147_importing_n)
   KLMA 20147 peptide [cytoplasm] -> KLMA 20147 peptide [nucleus]

14615. export KLMA_20147 subunit from n (KLMA_20147_subunit_export_n)
   KLMA 20147 subunit [nucleus] -> KLMA 20147 subunit [cytoplasm]

14616. Importing KLMA_20159 into n (KLMA_20159_importing_n)
   KLMA 20159 peptide [cytoplasm] -> KLMA 20159 peptide [nucleus]

14617. export KLMA_20159 subunit from n (KLMA_20159_subunit_export_n)
   KLMA 20159 subunit [nucleus] -> KLMA 20159 subunit [cytoplasm]

14618. Importing KLMA_20173 into n (KLMA_20173_importing_n)
   KLMA 20173 peptide [cytoplasm] -> KLMA 20173 peptide [nucleus]

14619. export KLMA_20173 subunit from n (KLMA_20173_subunit_export_n)
   KLMA 20173 subunit [nucleus] -> KLMA 20173 subunit [cytoplasm]

14620. Importing KLMA_20192 into n (KLMA_20192_importing_n)
   KLMA 20192 peptide [cytoplasm] -> KLMA 20192 peptide [nucleus]

14621. export KLMA_20192 subunit from n (KLMA_20192_subunit_export_n)
   KLMA 20192 subunit [nucleus] -> KLMA 20192 subunit [cytoplasm]

14622. Importing KLMA_20233 into n (KLMA_20233_importing_n)
   KLMA 20233 peptide [cytoplasm] -> KLMA 20233 peptide [nucleus]

14623. export KLMA_20233 subunit from n (KLMA_20233_subunit_export_n)
   KLMA 20233 subunit [nucleus] -> KLMA 20233 subunit [cytoplasm]

14624. Importing KLMA_20302 into n (KLMA_20302_importing_n)
   KLMA 20302 peptide [cytoplasm] -> KLMA 20302 peptide [nucleus]

14625. export KLMA_20302 subunit from n (KLMA_20302_subunit_export_n)
   KLMA 20302 subunit [nucleus] -> KLMA 20302 subunit [cytoplasm]

14626. Importing KLMA_20320 into n (KLMA_20320_importing_n)
   KLMA 20320 peptide [cytoplasm] -> KLMA 20320 peptide [nucleus]

14627. export KLMA_20320 subunit from n (KLMA_20320_subunit_export_n)
   KLMA 20320 subunit [nucleus] -> KLMA 20320 subunit [cytoplasm]

14628. Importing KLMA_20359 into n (KLMA_20359_importing_n)
   KLMA 20359 peptide [cytoplasm] -> KLMA 20359 peptide [nucleus]

14629. export KLMA_20359 subunit from n (KLMA_20359_subunit_export_n)
   KLMA 20359 subunit [nucleus] -> KLMA 20359 subunit [cytoplasm]

14630. Importing KLMA_20373 into n (KLMA_20373_importing_n)
   KLMA 20373 peptide [cytoplasm] -> KLMA 20373 peptide [nucleus]

14631. export KLMA_20373 subunit from n (KLMA_20373_subunit_export_n)
   KLMA 20373 subunit [nucleus] -> KLMA 20373 subunit [cytoplasm]

14632. Importing KLMA_20398 into n (KLMA_20398_importing_n)
   KLMA 20398 peptide [cytoplasm] -> KLMA 20398 peptide [nucleus]

14633. export KLMA_20398 subunit from n (KLMA_20398_subunit_export_n)
   KLMA 20398 subunit [nucleus] -> KLMA 20398 subunit [cytoplasm]

14634. Importing KLMA_20411 into n (KLMA_20411_importing_n)
   KLMA 20411 peptide [cytoplasm] -> KLMA 20411 peptide [nucleus]

14635. export KLMA_20411 subunit from n (KLMA_20411_subunit_export_n)
   KLMA 20411 subunit [nucleus] -> KLMA 20411 subunit [cytoplasm]

14636. Importing KLMA_20437 into n (KLMA_20437_importing_n)
   KLMA 20437 peptide [cytoplasm] -> KLMA 20437 peptide [nucleus]

14637. export KLMA_20437 subunit from n (KLMA_20437_subunit_export_n)
   KLMA 20437 subunit [nucleus] -> KLMA 20437 subunit [cytoplasm]

14638. Importing KLMA_20443 into n (KLMA_20443_importing_n)
   KLMA 20443 peptide [cytoplasm] -> KLMA 20443 peptide [nucleus]

14639. export KLMA_20443 subunit from n (KLMA_20443_subunit_export_n)
   KLMA 20443 subunit [nucleus] -> KLMA 20443 subunit [cytoplasm]

14640. Importing KLMA_20478 into n (KLMA_20478_importing_n)
   KLMA 20478 peptide [cytoplasm] -> KLMA 20478 peptide [nucleus]

14641. export KLMA_20478 subunit from n (KLMA_20478_subunit_export_n)
   KLMA 20478 subunit [nucleus] -> KLMA 20478 subunit [cytoplasm]

14642. Importing KLMA_20508 into n (KLMA_20508_importing_n)
   KLMA 20508 peptide [cytoplasm] -> KLMA 20508 peptide [nucleus]

14643. export KLMA_20508 subunit from n (KLMA_20508_subunit_export_n)
   KLMA 20508 subunit [nucleus] -> KLMA 20508 subunit [cytoplasm]

14644. Importing KLMA_20630 into n (KLMA_20630_importing_n)
   KLMA 20630 peptide [cytoplasm] -> KLMA 20630 peptide [nucleus]

14645. export KLMA_20630 subunit from n (KLMA_20630_subunit_export_n)
   KLMA 20630 subunit [nucleus] -> KLMA 20630 subunit [cytoplasm]

14646. Importing KLMA_20662 into n (KLMA_20662_importing_n)
   KLMA 20662 peptide [cytoplasm] -> KLMA 20662 peptide [nucleus]

14647. export KLMA_20662 subunit from n (KLMA_20662_subunit_export_n)
   KLMA 20662 subunit [nucleus] -> KLMA 20662 subunit [cytoplasm]

14648. Importing KLMA_20682 into n (KLMA_20682_importing_n)
   KLMA 20682 peptide [cytoplasm] -> KLMA 20682 peptide [nucleus]

14649. export KLMA_20682 subunit from n (KLMA_20682_subunit_export_n)
   KLMA 20682 subunit [nucleus] -> KLMA 20682 subunit [cytoplasm]

14650. Importing KLMA_20683 into n (KLMA_20683_importing_n)
   KLMA 20683 peptide [cytoplasm] -> KLMA 20683 peptide [nucleus]

14651. export KLMA_20683 subunit from n (KLMA_20683_subunit_export_n)
   KLMA 20683 subunit [nucleus] -> KLMA 20683 subunit [cytoplasm]

14652. Importing KLMA_20693 into n (KLMA_20693_importing_n)
   KLMA 20693 peptide [cytoplasm] -> KLMA 20693 peptide [nucleus]

14653. export KLMA_20693 subunit from n (KLMA_20693_subunit_export_n)
   KLMA 20693 subunit [nucleus] -> KLMA 20693 subunit [cytoplasm]

14654. Importing KLMA_20738 into n (KLMA_20738_importing_n)
   KLMA 20738 peptide [cytoplasm] -> KLMA 20738 peptide [nucleus]

14655. export KLMA_20738 subunit from n (KLMA_20738_subunit_export_n)
   KLMA 20738 subunit [nucleus] -> KLMA 20738 subunit [cytoplasm]

14656. Importing KLMA_20739 into n (KLMA_20739_importing_n)
   KLMA 20739 peptide [cytoplasm] -> KLMA 20739 peptide [nucleus]

14657. export KLMA_20739 subunit from n (KLMA_20739_subunit_export_n)
   KLMA 20739 subunit [nucleus] -> KLMA 20739 subunit [cytoplasm]

14658. Importing KLMA_30083 into n (KLMA_30083_importing_n)
   KLMA 30083 peptide [cytoplasm] -> KLMA 30083 peptide [nucleus]

14659. export KLMA_30083 subunit from n (KLMA_30083_subunit_export_n)
   KLMA 30083 subunit [nucleus] -> KLMA 30083 subunit [cytoplasm]

14660. KLMA_30116_Post_translation_PSTB_sec_Get1_Get2_complex
   KLMA 30116 translocate 2 [cytoplasm] -> KLMA_30116 [endoplasmic reticulum]

14661. KLMA_30116_GPI_G6_M9_Survaliancecplx formation of misfoled protein_Yos9p_Hrd1p_Hrd3p (KLMA_30116_ERADL_sec_Sbh1p_Sss1p_Ssh1p_Cdc48p_Ubx2p_Ufd1p_Npl4p_complex)
   8 Ubiquitin for Transfer [cytoplasm] + KLMA_30116_GPI_G6_M9_misf_G5 [endoplasmic reticulum] -> 8 Ubiquitin [cytoplasm] + KLMA 30116 GPI G6 M9 misf G6 [cytoplasm]

14662. KLMA 30116 GPI G6 M9 ERAD sec Dsk2p Rad23p Png1p Uba1p complex (KLMA_30116_ERAD7A_sec_Dsk2p_Rad23p_Png1p_Uba1p_complex)
   KLMA 30116 GPI G6 M9 misf G6 [cytoplasm] -> 2 N-acetyl-alpha-D-glucosamine 1-phosphate [cytoplasm] + 7 D-mannose [endoplasmic reticulum] + KLMA 30116 misfolding [cytoplasm]

14663. KLMA 30116 GPI G6 M8 GNG G4 mature transportFromGolgiToOthercompartment (KLMA_30116_transportFromGolgiToOthercompartment)
   KLMA 30116 GPI G6 M8 GNG G4 mature[Golgi] [Golgi] -> KLMA 30116 folding [cytoplasm]

14664. Importing KLMA_30128 into n (KLMA_30128_importing_n)
   KLMA 30128 peptide [cytoplasm] -> KLMA 30128 peptide [nucleus]

14665. export KLMA_30128 subunit from n (KLMA_30128_subunit_export_n)
   KLMA 30128 subunit [nucleus] -> KLMA 30128 subunit [cytoplasm]

14666. Importing KLMA_30190 into n (KLMA_30190_importing_n)
   KLMA 30190 peptide [cytoplasm] -> KLMA 30190 peptide [nucleus]

14667. export KLMA_30190 subunit from n (KLMA_30190_subunit_export_n)
   KLMA 30190 subunit [nucleus] -> KLMA 30190 subunit [cytoplasm]

14668. Importing KLMA_30222 into n (KLMA_30222_importing_n)
   KLMA 30222 peptide [cytoplasm] -> KLMA 30222 peptide [nucleus]

14669. export KLMA_30222 subunit from n (KLMA_30222_subunit_export_n)
   KLMA 30222 subunit [nucleus] -> KLMA 30222 subunit [cytoplasm]

14670. Importing KLMA_30229 into n (KLMA_30229_importing_n)
   KLMA 30229 peptide [cytoplasm] -> KLMA 30229 peptide [nucleus]

14671. export KLMA_30229 subunit from n (KLMA_30229_subunit_export_n)
   KLMA 30229 subunit [nucleus] -> KLMA 30229 subunit [cytoplasm]

14672. Importing KLMA_30307 into n (KLMA_30307_importing_n)
   KLMA 30307 peptide [cytoplasm] -> KLMA 30307 peptide [nucleus]

14673. export KLMA_30307 subunit from n (KLMA_30307_subunit_export_n)
   KLMA 30307 subunit [nucleus] -> KLMA 30307 subunit [cytoplasm]

14674. Importing KLMA_30382 into n (KLMA_30382_importing_n)
   KLMA 30382 peptide [cytoplasm] -> KLMA 30382 peptide [nucleus]

14675. export KLMA_30382 subunit from n (KLMA_30382_subunit_export_n)
   KLMA 30382 subunit [nucleus] -> KLMA 30382 subunit [cytoplasm]

14676. Importing KLMA_30393 into n (KLMA_30393_importing_n)
   KLMA 30393 peptide [cytoplasm] -> KLMA 30393 peptide [nucleus]

14677. export KLMA_30393 subunit from n (KLMA_30393_subunit_export_n)
   KLMA 30393 subunit [nucleus] -> KLMA 30393 subunit [cytoplasm]

14678. Importing KLMA_30479 into n (KLMA_30479_importing_n)
   KLMA 30479 peptide [cytoplasm] -> KLMA 30479 peptide [nucleus]

14679. export KLMA_30479 subunit from n (KLMA_30479_subunit_export_n)
   KLMA 30479 subunit [nucleus] -> KLMA 30479 subunit [cytoplasm]

14680. Importing KLMA_30507 into n (KLMA_30507_importing_n)
   KLMA 30507 peptide [cytoplasm] -> KLMA 30507 peptide [nucleus]

14681. export KLMA_30507 subunit from n (KLMA_30507_subunit_export_n)
   KLMA 30507 subunit [nucleus] -> KLMA 30507 subunit [cytoplasm]

14682. Importing KLMA_30511 into n (KLMA_30511_importing_n)
   KLMA 30511 peptide [cytoplasm] -> KLMA 30511 peptide [nucleus]

14683. export KLMA_30511 subunit from n (KLMA_30511_subunit_export_n)
   KLMA 30511 subunit [nucleus] -> KLMA 30511 subunit [cytoplasm]

14684. Importing KLMA_30548 into n (KLMA_30548_importing_n)
   KLMA 30548 peptide [cytoplasm] -> KLMA 30548 peptide [nucleus]

14685. export KLMA_30548 subunit from n (KLMA_30548_subunit_export_n)
   KLMA 30548 subunit [nucleus] -> KLMA 30548 subunit [cytoplasm]

14686. Importing KLMA_30549 into n (KLMA_30549_importing_n)
   KLMA 30549 peptide [cytoplasm] -> KLMA 30549 peptide [nucleus]

14687. export KLMA_30549 subunit from n (KLMA_30549_subunit_export_n)
   KLMA 30549 subunit [nucleus] -> KLMA 30549 subunit [cytoplasm]

14688. Importing KLMA_30656 into n (KLMA_30656_importing_n)
   KLMA 30656 peptide [cytoplasm] -> KLMA 30656 peptide [nucleus]

14689. export KLMA_30656 subunit from n (KLMA_30656_subunit_export_n)
   KLMA 30656 subunit [nucleus] -> KLMA 30656 subunit [cytoplasm]

14690. Importing KLMA_40011 into n (KLMA_40011_importing_n)
   KLMA 40011 peptide [cytoplasm] -> KLMA 40011 peptide [nucleus]

14691. export KLMA_40011 subunit from n (KLMA_40011_subunit_export_n)
   KLMA 40011 subunit [nucleus] -> KLMA 40011 subunit [cytoplasm]

14692. Importing KLMA_40012 into n (KLMA_40012_importing_n)
   KLMA 40012 peptide [cytoplasm] -> KLMA 40012 peptide [nucleus]

14693. export KLMA_40012 subunit from n (KLMA_40012_subunit_export_n)
   KLMA 40012 subunit [nucleus] -> KLMA 40012 subunit [cytoplasm]

14694. Importing KLMA_40072 into n (KLMA_40072_importing_n)
   KLMA 40072 peptide [cytoplasm] -> KLMA 40072 peptide [nucleus]

14695. export KLMA_40072 subunit from n (KLMA_40072_subunit_export_n)
   KLMA 40072 subunit [nucleus] -> KLMA 40072 subunit [cytoplasm]

14696. Importing KLMA_40168 into n (KLMA_40168_importing_n)
   KLMA 40168 peptide [cytoplasm] -> KLMA 40168 peptide [nucleus]

14697. export KLMA_40168 subunit from n (KLMA_40168_subunit_export_n)
   KLMA 40168 subunit [nucleus] -> KLMA 40168 subunit [cytoplasm]

14698. Importing KLMA_40228 into n (KLMA_40228_importing_n)
   KLMA 40228 peptide [cytoplasm] -> KLMA 40228 peptide [nucleus]

14699. export KLMA_40228 subunit from n (KLMA_40228_subunit_export_n)
   KLMA 40228 subunit [nucleus] -> KLMA 40228 subunit [cytoplasm]

14700. Importing KLMA_40243 into n (KLMA_40243_importing_n)
   KLMA 40243 peptide [cytoplasm] -> KLMA 40243 peptide [nucleus]

14701. export KLMA_40243 subunit from n (KLMA_40243_subunit_export_n)
   KLMA 40243 subunit [nucleus] -> KLMA 40243 subunit [cytoplasm]

14702. Importing KLMA_40251 into n (KLMA_40251_importing_n)
   KLMA 40251 peptide [cytoplasm] -> KLMA 40251 peptide [nucleus]

14703. export KLMA_40251 subunit from n (KLMA_40251_subunit_export_n)
   KLMA 40251 subunit [nucleus] -> KLMA 40251 subunit [cytoplasm]

14704. Importing KLMA_40302 into n (KLMA_40302_importing_n)
   KLMA 40302 peptide [cytoplasm] -> KLMA 40302 peptide [nucleus]

14705. export KLMA_40302 subunit from n (KLMA_40302_subunit_export_n)
   KLMA 40302 subunit [nucleus] -> KLMA 40302 subunit [cytoplasm]

14706. Importing KLMA_40328 into n (KLMA_40328_importing_n)
   KLMA 40328 peptide [cytoplasm] -> KLMA 40328 peptide [nucleus]

14707. export KLMA_40328 subunit from n (KLMA_40328_subunit_export_n)
   KLMA 40328 subunit [nucleus] -> KLMA 40328 subunit [cytoplasm]

14708. Importing KLMA_40369 into n (KLMA_40369_importing_n)
   KLMA 40369 peptide [cytoplasm] -> KLMA 40369 peptide [nucleus]

14709. export KLMA_40369 subunit from n (KLMA_40369_subunit_export_n)
   KLMA 40369 subunit [nucleus] -> KLMA 40369 subunit [cytoplasm]

14710. Importing KLMA_40375 into n (KLMA_40375_importing_n)
   KLMA 40375 peptide [cytoplasm] -> KLMA 40375 peptide [nucleus]

14711. export KLMA_40375 subunit from n (KLMA_40375_subunit_export_n)
   KLMA 40375 subunit [nucleus] -> KLMA 40375 subunit [cytoplasm]

14712. Importing KLMA_40422 into n (KLMA_40422_importing_n)
   KLMA 40422 peptide [cytoplasm] -> KLMA 40422 peptide [nucleus]

14713. export KLMA_40422 subunit from n (KLMA_40422_subunit_export_n)
   KLMA 40422 subunit [nucleus] -> KLMA 40422 subunit [cytoplasm]

14714. Importing KLMA_40430 into n (KLMA_40430_importing_n)
   KLMA 40430 peptide [cytoplasm] -> KLMA 40430 peptide [nucleus]

14715. export KLMA_40430 subunit from n (KLMA_40430_subunit_export_n)
   KLMA 40430 subunit [nucleus] -> KLMA 40430 subunit [cytoplasm]

14716. Importing KLMA_40431 into n (KLMA_40431_importing_n)
   KLMA 40431 peptide [cytoplasm] -> KLMA 40431 peptide [nucleus]

14717. export KLMA_40431 subunit from n (KLMA_40431_subunit_export_n)
   KLMA 40431 subunit [nucleus] -> KLMA 40431 subunit [cytoplasm]

14718. Importing KLMA_40435 into n (KLMA_40435_importing_n)
   KLMA 40435 peptide [cytoplasm] -> KLMA 40435 peptide [nucleus]

14719. export KLMA_40435 subunit from n (KLMA_40435_subunit_export_n)
   KLMA 40435 subunit [nucleus] -> KLMA 40435 subunit [cytoplasm]

14720. Importing KLMA_40500 into n (KLMA_40500_importing_n)
   KLMA 40500 peptide [cytoplasm] -> KLMA 40500 peptide [nucleus]

14721. export KLMA_40500 subunit from n (KLMA_40500_subunit_export_n)
   KLMA 40500 subunit [nucleus] -> KLMA 40500 subunit [cytoplasm]

14722. Importing KLMA_40503 into n (KLMA_40503_importing_n)
   KLMA 40503 peptide [cytoplasm] -> KLMA 40503 peptide [nucleus]

14723. export KLMA_40503 subunit from n (KLMA_40503_subunit_export_n)
   KLMA 40503 subunit [nucleus] -> KLMA 40503 subunit [cytoplasm]

14724. KLMA_40522 Signal peptidase (KLMA_40522_co_translation_TC_sec_SPC_complex)
   H2O [cytoplasm] + KLMA 40522 translocate 3 [cytoplasm] -> KLMA_40522 [endoplasmic reticulum] + KLMA_40522_sp [endoplasmic reticulum]

14725. KLMA_40522_OG_EROG_Pmt2p_Pmt5p_Pmt1p_Pmt6p_Pmt4p_Pmt3p_complex ER O-glycosylation (KLMA_40522_OG_EROG_sec_Pmt2p_Pmt5p_Pmt1p_Pmt6p_Pmt4p_Pmt3p_complex)
   dolichyl D-mannosyl phosphate [endoplasmic reticulum] + KLMA_40522 [endoplasmic reticulum] -> dolichyl phosphate[endoplasmic reticulum] + KLMA_40522_OG_M1 [endoplasmic reticulum]

14726. KLMA_40522_OG_M1_ERNG_NG_OSTC_complex ER N-glycosylation (KLMA_40522_ERNG_NG_sec_OSTC_complex)
   2 Glucose(3)Mannose(9)GlucoseNAc(2)-PP-dolichol [endoplasmic reticulum] + KLMA_40522_OG_M1 [endoplasmic reticulum] -> 2 dolichyl phosphate[endoplasmic reticulum] + KLMA_40522_OG_M1_G3M9 [endoplasmic reticulum]

14727. KLMA_40522_OG_M1_ERNG_FLI_NG_Cwh41p_complex ER Glycan trimming I (KLMA_40522_ERNG_FLI_NG_sec_Cwh41p_complex)
   2 H2O[endoplasmic reticulum] + KLMA_40522_OG_M1_G3M9 [endoplasmic reticulum] -> 2 D-glucose[endoplasmic reticulum] + KLMA_40522_OG_M1_G2M9 [endoplasmic reticulum]

14728. KLMA_40522_OG_M1_ERNG_FLII_NG_Rot2p_complex ER Glycan trimming II (KLMA_40522_ERNG_FLII_NG_sec_Rot2p_complex)
   2 H2O[endoplasmic reticulum] + KLMA_40522_OG_M1_G2M9 [endoplasmic reticulum] -> 2 D-glucose[endoplasmic reticulum] + KLMA_40522_OG_M1_G1M9 [endoplasmic reticulum]

14729. KLMA_40522_OG_M1_ERNG_FLIII_NG_Rot2p_complex ER Glycan trimming III (KLMA_40522_ERNG_FLIII_NG_sec_Rot2p_complex)
   2 H2O[endoplasmic reticulum] + KLMA_40522_OG_M1_G1M9 [endoplasmic reticulum] -> 2 D-glucose[endoplasmic reticulum] + KLMA_40522_OG_M1_M9 [endoplasmic reticulum]

14730. KLMA_40522_OG_M1_ERNG_FLIV_NG_Mns1p_complex ER demanosylation I (KLMA_40522_ERNG_FLIV_NG_sec_Mns1p_complex)
   2 H2O[endoplasmic reticulum] + KLMA_40522_OG_M1_M9 [endoplasmic reticulum] -> 2 D-mannose [endoplasmic reticulum] + KLMA_40522_OG_M1_M8 [endoplasmic reticulum]

14731. KLMA_40522_OG_M1_M8_s_COPII_normal_ERGL1A_sec_Sec12p_Sar1p_Sec23p_Sec24p_Erv29p_Bet1p_Bos1p_complex Pre budding complex forming for soluble proteins (KLMA_40522_COPII_normal_ERGL1A_sec_Sec12p_Sar1p_Sec23p_Sec24p_Erv29p_Bet1p_Bos1p_complex)
   H2O[endoplasmic reticulum] + GTP [endoplasmic reticulum] + KLMA_40522_OG_M1_M8 [endoplasmic reticulum] -> H+[endoplasmic reticulum] + GDP [endoplasmic reticulum] + phosphate [endoplasmic reticulum] + KLMA_40522_OG_M1_M8_COP_coated [endoplasmic reticulum]

14732. KLMA_40522_OG_M1_M8_COPII_common_ERGLA_Sec12p_Sar1p_Sec23p_Sec24p_Erv29p COPII formation (KLMA_40522_COPII_ERGL_sec_Sec13p_Sec31p_Sec16p_Sed4p_Sec5p_Sec17p_complex)
   KLMA_40522_OG_M1_M8_COP_coated [endoplasmic reticulum] -> KLMA 40522 OG M1 M8 COP coated [cytoplasm]

14733. KLMA_40522_OG_M1_M8_COPII_common_ERGLA_Ypt1p_Uso1p_bug1p_Bet3p_Bet5p_Trs20p_Trs23p_Trs31p_Trs33p COPII fusion (KLMA_40522_COPII_ERGL_sec_Ypt1p_Uso1p_bug1p_Bet3p_Bet5p_Trs20p_Trs23p_Trs31p_Trs33p_complex)
   H2O [cytoplasm] + GTP [cytoplasm] + KLMA 40522 OG M1 M8 COP coated [cytoplasm] -> H+ [cytoplasm] + phosphate [cytoplasm] + GDP [cytoplasm] + KLMA 40522 OG M1 M8[Golgi] [Golgi]

14734. KLMA 40522 OG M1 M9 ERAD misfold sec Kar2p complex (KLMA_40522_misfold_ERAD_sec_Kar2p_complex)
   24 H2O[endoplasmic reticulum] + 24 ATP [endoplasmic reticulum] + KLMA_40522_OG_M1_M9 [endoplasmic reticulum] -> 24 H+[endoplasmic reticulum] + 24 phosphate [endoplasmic reticulum] + 24 ADP [endoplasmic reticulum] + KLMA_40522_OG_M1_M9_misf [endoplasmic reticulum]

14735. KLMA_40522_export sp to cytosol (KLMA_40522_export_sp_to_c)
   KLMA_40522_sp [endoplasmic reticulum] -> KLMA 40522 sp [cytoplasm]

14736. KLMA_40522_OG_M1_M9_Survaliancecplx formation of misfoled protein_Yos9p_Hrd1p_Hrd3p (KLMA_40522_ERADL_sec_Sbh1p_Sss1p_Ssh1p_Cdc48p_Ubx2p_Ufd1p_Npl4p_complex)
   8 Ubiquitin for Transfer [cytoplasm] + KLMA_40522_OG_M1_M9_misf_G5 [endoplasmic reticulum] -> 8 Ubiquitin [cytoplasm] + KLMA 40522 OG M1 M9 misf G6 [cytoplasm]

14737. KLMA 40522 OG M1 M9 ERAD sec Dsk2p Rad23p Png1p Uba1p complex (KLMA_40522_ERAD7A_sec_Dsk2p_Rad23p_Png1p_Uba1p_complex)
   KLMA 40522 OG M1 M9 misf G6 [cytoplasm] -> 4 N-acetyl-alpha-D-glucosamine 1-phosphate [cytoplasm] + 15 D-mannose [endoplasmic reticulum] + KLMA 40522 misfolding [cytoplasm]

14738. KLMA 40522 OG M1 M8 GNG G4 GOG G2 mature transportFromGolgiToOthercompartment (KLMA_40522_transportFromGolgiToOthercompartment)
   KLMA 40522 OG M1 M8 GNG G4 GOG G2 mature[Golgi] [Golgi] -> KLMA 40522 folding [nucleus]

14739. Importing KLMA_40546 into n (KLMA_40546_importing_n)
   KLMA 40546 peptide [cytoplasm] -> KLMA 40546 peptide [nucleus]

14740. export KLMA_40546 subunit from n (KLMA_40546_subunit_export_n)
   KLMA 40546 subunit [nucleus] -> KLMA 40546 subunit [cytoplasm]

14741. Importing KLMA_40555 into n (KLMA_40555_importing_n)
   KLMA 40555 peptide [cytoplasm] -> KLMA 40555 peptide [nucleus]

14742. export KLMA_40555 subunit from n (KLMA_40555_subunit_export_n)
   KLMA 40555 subunit [nucleus] -> KLMA 40555 subunit [cytoplasm]

14743. Importing KLMA_40579 into n (KLMA_40579_importing_n)
   KLMA 40579 peptide [cytoplasm] -> KLMA 40579 peptide [nucleus]

14744. export KLMA_40579 subunit from n (KLMA_40579_subunit_export_n)
   KLMA 40579 subunit [nucleus] -> KLMA 40579 subunit [cytoplasm]

14745. Importing KLMA_40607 into n (KLMA_40607_importing_n)
   KLMA 40607 peptide [cytoplasm] -> KLMA 40607 peptide [nucleus]

14746. export KLMA_40607 subunit from n (KLMA_40607_subunit_export_n)
   KLMA 40607 subunit [nucleus] -> KLMA 40607 subunit [cytoplasm]